One subsystem of Lactobacillus paracasei subsp. paracasei Lpp122 (Tjmoutinho/Lactobacillus), a genome-scale metabolic model of Lacticaseibacillus paracasei subsp. paracasei Lpp122: 3 reactions and 2 genes.
The model file names no subsystems; reactions are grouped by the subsystem or pathway that their identifiers have in BiGG, VMH, KEGG or MetaCyc, so a group may be only a fragment of its pathway.

1. 4-hydroxy-5-phenyltetrahydro-1,3-oxazin-2-one:NAD+ oxidoreductase, EC 1.1.1.1
   NAD + 4-Hydroxy-5-phenyltetrahydro-1,3-oxazin-2-one <-> NADH + H+ + 5-Phenyl-1,3-oxazinane-2,4-dione  (cytosol)
   Genes: 1256218_._3_._peg_._1909 or 1256218_._3_._peg_._939

2. alcophosphamide:NAD+ oxidoreductase, EC 1.1.1.1
   NADH + H+ + Aldophosphamide <-> NAD + Alcophosphamide  (cytosol)
   Genes: 1256218_._3_._peg_._1909 or 1256218_._3_._peg_._939

3. 2-phenyl-1,3-propanediol monocarbamate:NAD+ oxidoreductase, EC 1.1.1.1
   NAD + 2-Phenyl-1,3-propanediol monocarbamate <-> NADH + H+ + 3-Carbamoyl-2-phenylpropionaldehyde  (cytosol)
   Genes: 1256218_._3_._peg_._1909 or 1256218_._3_._peg_._939

Genes: 1256218_._3_._peg_._1909, 1256218_._3_._peg_._939

Subsystem: Drug metabolism - cytochrome P450